methylerythritol phosphate pathway I in an organism or community that the file does not name
Subsystem of GCA_010669225.1 (dienerlab/2026_strain_course), a genome-scale metabolic model of an organism or community that the file does not name. It holds 14 reactions and 8 genes.

1. CTP: 2-C-Methyl-D-erythritol 4-phosphate cytidylyltransferase, EC 2.7.7.60
   CTP + 2-C-methyl-D-erythritol4-phosphate <-> PPi + 4--cytidine5-diphospho-2-C-methyl-D-erythritol  (cytosol)
   Genes: CP048627_1_1716

2. ATP:4-(Cytidine 5'-diphospho)-2-C-methyl-D-erythritol 2-phosphotransferase, EC 2.7.1.148
   ATP + 4--cytidine5-diphospho-2-C-methyl-D-erythritol -> H+ + ADP + 2-phospho-4--cytidine5-diphospho-2-C-methyl-D-erythritol  (cytosol)
   Genes: CP048627_1_2364

3. 2-Phospho-4-(cytidine 5'-diphospho)-2-C-methyl-D-erythritol CMP-lyase (cyclizing), EC 4.6.1.12
   2-phospho-4--cytidine5-diphospho-2-C-methyl-D-erythritol -> CMP + 2-C-methyl-D-erythritol2-4-cyclodiphosphate  (cytosol)
   Genes: CP048627_1_1717

4. 2C-methyl-D-erythritol 2,4 cyclodiphosphate dehydratase, EC 1.17.7.3
   H+ + NADH + 2-C-methyl-D-erythritol2-4-cyclodiphosphate -> H2O + NAD + 1-Hydroxy-2-methyl-2-butenyl 4-diphosphate  (cytosol)
   Genes: CP048627_1_802

5. isopentenyl-diphosphate:NAD(P)+ oxidoreductase, EC 1.17.7.4
   H+ + NADPH + 1-Hydroxy-2-methyl-2-butenyl 4-diphosphate -> H2O + NADP + Isopentenyldiphosphate  (cytosol)
   Genes: CP048627_1_1782

6. Isopentenyl-diphosphate delta3-delta2-isomerase, EC 5.3.3.2
   Isopentenyldiphosphate <-> DMAPP  (cytosol)

7. 1-hydroxy-2-methyl-2-(E)-butenyl 4-diphosphate reductase (dmpp), EC 1.17.7.4
   H2O + NAD + DMAPP -> H+ + NADH + 1-Hydroxy-2-methyl-2-butenyl 4-diphosphate  (cytosol)
   Genes: CP048627_1_1782

8. dimethyallyl diphosphate:NADP+ oxidoreductase, EC 1.17.7.4
   H+ + NADPH + 1-Hydroxy-2-methyl-2-butenyl 4-diphosphate -> H2O + NADP + DMAPP  (cytosol)
   Genes: CP048627_1_1782

9. isopentenyl-diphosphate:NAD+ oxidoreductase, EC 1.17.7.4
   H+ + NADH + 1-Hydroxy-2-methyl-2-butenyl 4-diphosphate -> H2O + NAD + Isopentenyldiphosphate  (cytosol)
   Genes: CP048627_1_1782

10. (E)-4-hydroxy-3-methylbut-2-enyl-diphosphate synthase, EC 1.17.7.3
   2 H+ + 2-C-methyl-D-erythritol2-4-cyclodiphosphate + 2 Reducedferredoxin -> H2O + 1-Hydroxy-2-methyl-2-butenyl 4-diphosphate + 2 Oxidizedferredoxin  (cytosol)
   Genes: CP048627_1_802

11. 1-Deoxy-D-xylulose-5-phosphate pyruvate-lyase (carboxylating), EC 2.2.1.7
   H+ + Pyruvate + Glyceraldehyde3-phosphate -> CO2 + 1-deoxy-D-xylulose5-phosphate  (cytosol)
   Genes: CP048627_1_1262

12. 1-Deoxy-D-xylulose-5-phosphate isomeroreductase, EC 1.1.1.267
   NADP + 2-C-methyl-D-erythritol4-phosphate <-> H+ + NADPH + 1-deoxy-D-xylulose5-phosphate  (cytosol)
   Genes: CP048627_1_800

13. dTDP-4-amino-4,6-dideoxy-D-glucose acetyltransferase, EC 2.3.1.39
   Acetyl-CoA + dTDP-4-amino-4,6-dideoxy-D-galactose -> H+ + CoA + dTDP-4-acetamido-4,6-dideoxy-D-galactose  (cytosol)
   Genes: CP048627_1_1717 or CP048627_1_574

14. Isopentenyl phosphate isomerase, EC 5.3.3.2
   Isopentenyl phosphate <-> DMAP  (cytosol)

Genes: CP048627_1_1716, CP048627_1_2364, CP048627_1_1262, CP048627_1_1717, CP048627_1_800, CP048627_1_1782, CP048627_1_802, CP048627_1_574